Alternate Carbon, Ascorbate and Aldarate Metabolism in an organism or community that the file does not name
Subsystem of SRR9222445.asm1 (Gibbons-Lab/2021_microbiome_course_data), a genome-scale metabolic model of an organism or community that the file does not name. It holds 3 reactions and 1 gene.
The model file names no subsystems; reactions are grouped by the subsystem or pathway that their identifiers have in BiGG, VMH, KEGG or MetaCyc, so a group may be only a fragment of its pathway.

reaction | equation | compartment | EC | gene rule | PMID
5DH4DGLCD: 5 dehydro 4 deoxyglucarate dehydratase   decarboxylating | 5-Dehydro-4-deoxy-D-glucarate + H+ -> 2 5 Dioxopentanoate + CO2 + H2O | cytosol | - | - | -
DOPDH: Ketoglutarate semialdehyde dehydrogenase | 2 5 Dioxopentanoate + H2O + NADP+ <-> 2-Oxoglutarate + 2 H+ + NADPH | cytosol | - | - | -
DKGLCNR3: 2 5 diketo D gluconate reductase | 2,5-diketo-D-gluconate + H+ + NADPH -> 2-Dehydro-D-gluconate + NADP+ | cytosol | - | k141_1098_315 | -